One subsystem of SRR9274966.asm1 (Gibbons-Lab/2021_microbiome_course_data), a genome-scale metabolic model of an organism or community that the file does not name: 206 reactions and 92 genes (part 2 of 2).
The model file names no subsystems; reactions are grouped by the subsystem or pathway that their identifiers have in BiGG, VMH, KEGG or MetaCyc, so a group may be only a fragment of its pathway.

- ATP [cytosol] + H2O [cytosol] + 1,2-didodecanoyl-sn-glycerol 3-phosphate [cytosol] -> ADP [cytosol] + H+ [cytosol] + 1,2-didodecanoyl-sn-glycerol 3-phosphate [periplasm] + Phosphate [cytosol]. Phosphatidate transport via ABC system (n-C12:0, periplasm), encoded by k141_64_42.
- ATP [cytosol] + H2O [cytosol] + 1,2-ditetradecanoyl-sn-glycerol 3-phosphate [cytosol] -> ADP [cytosol] + H+ [cytosol] + 1,2-ditetradecanoyl-sn-glycerol 3-phosphate [periplasm] + Phosphate [cytosol]. Phosphatidate transport via ABC system (n-C14:0, periplasm), encoded by k141_64_42.
- ATP [cytosol] + H2O [cytosol] + 1,2-ditetradec-7-enoyl-sn-glycerol 3-phosphate [cytosol] -> ADP [cytosol] + H+ [cytosol] + 1,2-ditetradec-7-enoyl-sn-glycerol 3-phosphate [periplasm] + Phosphate [cytosol]. Phosphatidate transport via ABC system (n-C14:1, periplasm), encoded by k141_64_42.
- ATP [cytosol] + H2O [cytosol] + 1,2-dihexadecanoyl-sn-glycerol 3-phosphate [cytosol] -> ADP [cytosol] + H+ [cytosol] + 1,2-dihexadecanoyl-sn-glycerol 3-phosphate [periplasm] + Phosphate [cytosol]. Phosphatidate transport via ABC system (n-C16:0, periplasm), encoded by k141_64_42.
- ATP [cytosol] + H2O [cytosol] + 1,2-dihexadec-9-enoyl-sn-glycerol 3-phosphate [cytosol] -> ADP [cytosol] + H+ [cytosol] + 1,2-dihexadec-9-enoyl-sn-glycerol 3-phosphate [periplasm] + Phosphate [cytosol]. Phosphatidate transport via ABC system (n-C16:1, periplasm), encoded by k141_64_42.
- ATP [cytosol] + H2O [cytosol] + 1,2-dioctadecanoyl-sn-glycerol 3-phosphate [cytosol] -> ADP [cytosol] + H+ [cytosol] + 1,2-dioctadecanoyl-sn-glycerol 3-phosphate [periplasm] + Phosphate [cytosol]. Phosphatidate transport via ABC system (n-C18:0, periplasm), encoded by k141_64_42.
- ATP [cytosol] + H2O [cytosol] + 1,2-dioctadec-11-enoyl-sn-glycerol 3-phosphate [cytosol] -> ADP [cytosol] + H+ [cytosol] + 1,2-dioctadec-11-enoyl-sn-glycerol 3-phosphate [periplasm] + Phosphate [cytosol]. Phosphatidate transport via ABC system (n-C18:1, periplasm), encoded by k141_64_42.
- ATP [cytosol] + H2O [cytosol] + Phosphatidylethanolamine (didodecanoyl, n-C12:0) [cytosol] -> ADP [cytosol] + H+ [cytosol] + Phosphatidylethanolamine (didodecanoyl, n-C12:0) [periplasm] + Phosphate [cytosol]. Phosphatidylethanolamine transport via ABC system (n-C12:0, periplasm), encoded by k141_64_42.
- ATP [cytosol] + H2O [cytosol] + Phosphatidylethanolamine (ditetradecanoyl, n-C14:0) [cytosol] -> ADP [cytosol] + H+ [cytosol] + Phosphatidylethanolamine (ditetradecanoyl, n-C14:0) [periplasm] + Phosphate [cytosol]. Phosphatidylethanolamine transport via ABC system (n-C14:0, periplasm), encoded by k141_64_42.
- ATP [cytosol] + H2O [cytosol] + Phosphatidylethanolamine (ditetradec-7-enoyl, n-C14:1) [cytosol] -> ADP [cytosol] + H+ [cytosol] + Phosphatidylethanolamine (ditetradec-7-enoyl, n-C14:1) [periplasm] + Phosphate [cytosol]. Phosphatidylethanolamine transport via ABC system (n-C14:1, periplasm), encoded by k141_64_42.
- ATP [cytosol] + H2O [cytosol] + Phosphatidylethanolamine (dihexadecanoyl, n-C16:0) [cytosol] -> ADP [cytosol] + H+ [cytosol] + Phosphatidylethanolamine (dihexadecanoyl, n-C16:0) [periplasm] + Phosphate [cytosol]. Phosphatidylethanolamine transport via ABC system (n-C16:0, periplasm), encoded by k141_64_42.
- ATP [cytosol] + H2O [cytosol] + Phosphatidylethanolamine (dihexadec-9enoyl, n-C16:1) [cytosol] -> ADP [cytosol] + H+ [cytosol] + Phosphatidylethanolamine (dihexadec-9enoyl, n-C16:1) [periplasm] + Phosphate [cytosol]. Phosphatidylethanolamine transport via ABC system (n-C16:1, periplasm), encoded by k141_64_42.
- ATP [cytosol] + H2O [cytosol] + Phosphatidylethanolamine (dioctadecanoyl, n-C18:0) [cytosol] -> ADP [cytosol] + H+ [cytosol] + Phosphatidylethanolamine (dioctadecanoyl, n-C18:0) [periplasm] + Phosphate [cytosol]. Phosphatidylethanolamine transport via ABC system (n-C18:0, periplasm), encoded by k141_64_42.
- ATP [cytosol] + H2O [cytosol] + Phosphatidylethanolamine (dioctadec-11-enoyl, n-C18:1) [cytosol] -> ADP [cytosol] + H+ [cytosol] + Phosphatidylethanolamine (dioctadec-11-enoyl, n-C18:1) [periplasm] + Phosphate [cytosol]. Phosphatidylethanolamine transport via ABC system (n-C18:1, periplasm), encoded by k141_64_42.
- ATP [cytosol] + H2O [cytosol] + Phosphatidylglycerol (didodecanoyl, n-C12:0) [cytosol] -> ADP [cytosol] + H+ [cytosol] + Phosphatidylglycerol (didodecanoyl, n-C12:0) [periplasm] + Phosphate [cytosol]. Phosphatidylglycerol transport via ABC system (n-C12:0, periplasm), encoded by k141_64_42.
- ATP [cytosol] + H2O [cytosol] + Phosphatidylglycerol (ditetradecanoyl, n-C14:0) [cytosol] -> ADP [cytosol] + H+ [cytosol] + Phosphatidylglycerol (ditetradecanoyl, n-C14:0) [periplasm] + Phosphate [cytosol]. Phosphatidylglycerol transport via ABC system (n-C14:0, periplasm), encoded by k141_64_42.
- ATP [cytosol] + H2O [cytosol] + Phosphatidylglycerol (ditetradec-7-enoyl, n-C14:1) [cytosol] -> ADP [cytosol] + H+ [cytosol] + Phosphatidylglycerol (ditetradec-7-enoyl, n-C14:1) [periplasm] + Phosphate [cytosol]. Phosphatidylglycerol transport via ABC system (n-C14:1, periplasm), encoded by k141_64_42.
- ATP [cytosol] + H2O [cytosol] + Phosphatidylglycerol (dihexadecanoyl, n-C16:0) [cytosol] -> ADP [cytosol] + H+ [cytosol] + Phosphatidylglycerol (dihexadecanoyl, n-C16:0) [periplasm] + Phosphate [cytosol]. Phosphatidylglycerol transport via ABC system (n-C16:0, periplasm), encoded by k141_64_42.
- ATP [cytosol] + H2O [cytosol] + Phosphatidylglycerol (dihexadec-9-enoyl, n-C16:1) [cytosol] -> ADP [cytosol] + H+ [cytosol] + Phosphatidylglycerol (dihexadec-9-enoyl, n-C16:1) [periplasm] + Phosphate [cytosol]. Phosphatidylglycerol transport via ABC system (n-C16:1, periplasm), encoded by k141_64_42.
- ATP [cytosol] + H2O [cytosol] + Phosphatidylglycerol (dioctadecanoyl, n-C18:0) [cytosol] -> ADP [cytosol] + H+ [cytosol] + Phosphatidylglycerol (dioctadecanoyl, n-C18:0) [periplasm] + Phosphate [cytosol]. Phosphatidylglycerol transport via ABC system (n-C18:0, periplasm), encoded by k141_64_42.
- ATP [cytosol] + H2O [cytosol] + Phosphatidylglycerol (dioctadec-11-enoyl, n-C18:1) [cytosol] -> ADP [cytosol] + H+ [cytosol] + Phosphatidylglycerol (dioctadec-11-enoyl, n-C18:1) [periplasm] + Phosphate [cytosol]. Phosphatidylglycerol transport via ABC system (n-C18:1, periplasm), encoded by k141_64_42.
- ATP [cytosol] + H2O [cytosol] + Phosphatidylglycerophosphate (didodecanoyl, n-C12:0) [cytosol] -> ADP [cytosol] + H+ [cytosol] + Phosphatidylglycerophosphate (didodecanoyl, n-C12:0) [periplasm] + Phosphate [cytosol]. Phosphatidylglycerophosphate transport via ABC system (n-C12:0, periplasm), encoded by k141_64_42.
- ATP [cytosol] + H2O [cytosol] + Phosphatidylglycerophosphate (ditetradecanoyl, n-C14:0) [cytosol] -> ADP [cytosol] + H+ [cytosol] + Phosphatidylglycerophosphate (ditetradecanoyl, n-C14:0) [periplasm] + Phosphate [cytosol]. Phosphatidylglycerophosphate transport via ABC system (n-C14:0, periplasm), encoded by k141_64_42.
- ATP [cytosol] + H2O [cytosol] + Phosphatidylglycerophosphate (ditetradec-7-enoyl, n-C14:1) [cytosol] -> ADP [cytosol] + H+ [cytosol] + Phosphatidylglycerophosphate (ditetradec-7-enoyl, n-C14:1) [periplasm] + Phosphate [cytosol]. Phosphatidylglycerophosphate transport via ABC system (n-C14:1, periplasm), encoded by k141_64_42.
- ATP [cytosol] + H2O [cytosol] + Phosphatidylglycerophosphate (dihexadecanoyl, n-C16:0) [cytosol] -> ADP [cytosol] + H+ [cytosol] + Phosphatidylglycerophosphate (dihexadecanoyl, n-C16:0) [periplasm] + Phosphate [cytosol]. Phosphatidylglycerophosphate transport via ABC system (n-C16:0, periplasm), encoded by k141_64_42.
- ATP [cytosol] + H2O [cytosol] + Phosphatidylglycerophosphate (dihexadec-9-enoyl, n-C16:1) [cytosol] -> ADP [cytosol] + H+ [cytosol] + Phosphatidylglycerophosphate (dihexadec-9-enoyl, n-C16:1) [periplasm] + Phosphate [cytosol]. Phosphatidylglycerophosphate transport via ABC system (n-C16:1, periplasm), encoded by k141_64_42.
- ATP [cytosol] + H2O [cytosol] + Phosphatidylglycerophosphate (dioctadecanoyl, n-C18:0) [cytosol] -> ADP [cytosol] + H+ [cytosol] + Phosphatidylglycerophosphate (dioctadecanoyl, n-C18:0) [periplasm] + Phosphate [cytosol]. Phosphatidylglycerophosphate transport via ABC system (n-C18:0, periplasm), encoded by k141_64_42.
- ATP [cytosol] + H2O [cytosol] + Phosphatidylglycerophosphate (dioctadec-11-enoyl, n-C18:1) [cytosol] -> ADP [cytosol] + H+ [cytosol] + Phosphatidylglycerophosphate (dioctadec-11-enoyl, n-C18:1) [periplasm] + Phosphate [cytosol]. Phosphatidylglycerophosphate transport via ABC system (n-C18:1, periplasm), encoded by k141_64_42.
- H+ [periplasm] + L-Phenylalanine [periplasm] -> H+ [cytosol] + L-Phenylalanine [cytosol]. L-phenylalanine reversible transport via proton symport (periplasm), encoded by k141_64_18.
- Sodium [periplasm] + Propionate (n-C3:0) [periplasm] -> Sodium [cytosol] + Propionate (n-C3:0) [cytosol]. Na+/Propionate symporter (periplasm), encoded by k141_16_48.
- ATP [cytosol] + H2O [cytosol] + L-Proline [periplasm] -> ADP [cytosol] + H+ [cytosol] + Phosphate [cytosol] + L-Proline [cytosol]. L-proline transport via ABC system (periplasm), encoded by k141_28_157 or k141_37_32 or k141_64_9 or (k141_65_14 and k141_65_16 and k141_70_52) or (k141_21_62 and k141_21_64 and k141_21_65 and k141_21_66 and k141_21_67).
- H+ [periplasm] + L-Proline [periplasm] -> H+ [cytosol] + L-Proline [cytosol]. L-proline reversible transport via proton symport (periplasm), encoded by k141_64_18 or k141_65_24.
- Sodium [periplasm] + L-Proline [periplasm] -> Sodium [cytosol] + L-Proline [cytosol]. Na+/Proline-L symporter (periplasm), encoded by k141_16_48.
- ATP [cytosol] + H2O [cytosol] + Putrescine [periplasm] -> ADP [cytosol] + H+ [cytosol] + Phosphate [cytosol] + Putrescine [cytosol]. Putrescine transport via ABC system (periplasm) (EC 3.6.3.31), encoded by k141_16_123 or k141_45_48 or k141_64_222 or (k141_40_120 and k141_64_222) or (k141_64_222 and k141_64_52).
- H+ [periplasm] + Putrescine [periplasm] -> H+ [cytosol] + Putrescine [cytosol]. Putrescine transport in via proton symport, encoded by k141_28_173.
- Quinate [periplasm] <-> Quinate [cytosol]. Quinate transport (periplasm), no gene assigned.
- H+ [periplasm] + Quinate [periplasm] -> H+ [cytosol] + Quinate [cytosol]. Quinateproton symport transport, encoded by k141_21_58.
- 3 hydroxy 5Z 8Z tetradecedienic acid [periplasm] <-> 3 hydroxy 5Z 8Z tetradecedienic acid [cytosol]. R 3 Hydroxy acid transport diffusion C142   periplasm, no gene assigned.
- ATP [cytosol] + H2O [cytosol] + D-Ribose [periplasm] -> ADP [cytosol] + H+ [cytosol] + Phosphate [cytosol] + D-Ribose [cytosol]. D-ribose transport via ABC system (periplasm) (EC 3.6.3.17), encoded by k141_14_45 or (k141_14_45 and k141_65_1) or (k141_14_45 and k141_65_2 and k141_65_4) or (k141_37_10 and k141_54_59 and k141_65_2) or (k141_65_1 and k141_65_2 and k141_65_4) or (k141_65_2 and k141_65_3 and k141_65_4) or (k141_65_1 and k141_65_2 and k141_65_3 and k141_65_4).
- ATP [cytosol] + H2O [cytosol] + Salmochelin-S4 [cytosol] -> ADP [cytosol] + H+ [cytosol] + Phosphate [cytosol] + Salmochelin-S4 [periplasm]. Salmochelin S4 transport via ABC system periplasm, encoded by k141_64_41.
- H+ [periplasm] + Shikimate [periplasm] -> H+ [cytosol] + Shikimate [cytosol]. Shikimate transport in via proton symport (periplasm), encoded by k141_21_58.
- ATP [cytosol] + H2O [cytosol] + Sulfite [periplasm] -> ADP [cytosol] + H+ [cytosol] + Phosphate [cytosol] + Sulfite [cytosol]. Sulfite transport via ABC system (periplasm), encoded by k141_64_222 or (k141_40_120 and k141_64_222).
- Phosphoenolpyruvate [cytosol] + Sucrose [periplasm] -> Pyruvate [cytosol] + Sucrose 6-phosphate [cytosol]. Sucrose transport via PEP:Pyr  (periplasm), encoded by k141_34_16 or k141_64_88.
- 2 4 6 Trinitrotoluene [periplasm] -> 2 4 6 Trinitrotoluene [cytosol]. Trinitrotoluene transport via diffusion  periplasm to cytosol  irreversible, no gene assigned.
- Phosphoenolpyruvate [cytosol] + Trehalose [periplasm] -> Pyruvate [cytosol] + Alpha,alpha'-Trehalose 6-phosphate [cytosol]. Trehalose transport via PEP:Pyr PTS (periplasm) (EC 2.7.1.69), encoded by k141_64_88.
- H+ [periplasm] + L-Tryptophan [periplasm] -> H+ [cytosol] + L-Tryptophan [cytosol]. L-tryptophan reversible transport via proton symport (periplasm), encoded by k141_64_18.
- H+ [periplasm] + L-Tyrosine [periplasm] -> H+ [cytosol] + L-Tyrosine [cytosol]. L-tyrosine reversible transport via proton symport (periplasm), encoded by k141_64_18.
- 4-Hydroxybenzoate [periplasm] + H+ [periplasm] -> 4-Hydroxybenzoate [cytosol] + H+ [cytosol]. UHBZ1t LPAREN pp RPAREN, encoded by k141_40_63.
- H+ [periplasm] + Urate [periplasm] -> H+ [cytosol] + Urate [cytosol]. Uric acid transporter, encoded by k141_62_42.
- H+ [periplasm] + Uracil [periplasm] -> H+ [cytosol] + Uracil [cytosol]. Uracil transport in via proton symport (periplasm), encoded by k141_62_21 or k141_62_42.
- Urea [periplasm] <-> Urea [cytosol]. Urea transport via facilitate diffusion (periplasm), encoded by k141_64_89.
- H+ [periplasm] + Uridine [periplasm] -> H+ [cytosol] + Uridine [cytosol]. Uridine transport in via proton symport (periplasm), no gene assigned.
- H+ [periplasm] + Xanthine [periplasm] -> H+ [cytosol] + Xanthine [cytosol]. Xanthine transport in via proton symport (periplasm), encoded by k141_62_21 or k141_62_42.
- Xanthine [periplasm] <-> Xanthine [cytosol]. Xanthine reversible transport (periplasm), no gene assigned.
- ATP [cytosol] + H2O [cytosol] + D-Xylose [periplasm] -> ADP [cytosol] + H+ [cytosol] + Phosphate [cytosol] + D-Xylose [cytosol]. D-xylose transport via ABC system (periplasm), encoded by (k141_14_45 and k141_14_46) or (k141_14_44 and k141_14_45 and k141_14_46).
- H+ [periplasm] + D-Xylose [periplasm] -> H+ [cytosol] + D-Xylose [cytosol]. D-xylose transport in via proton symport (periplasm), encoded by k141_34_17.
- ATP [cytosol] + H2O [cytosol] + (2R,4S)-2-methyl-2,3,3,4-tetrahydroxytetrahydrofuran [periplasm] -> ADP [cytosol] + H+ [cytosol] + (2R,4S)-2-methyl-2,3,3,4-tetrahydroxytetrahydrofuran [cytosol] + Phosphate [cytosol]. Autoinducer-2 ABC transporter, encoded by k141_21_64 and k141_65_1.
- (2R,4S)-2-methyl-2,3,3,4-tetrahydroxytetrahydrofuran [cytosol] -> (2R,4S)-2-methyl-2,3,3,4-tetrahydroxytetrahydrofuran [periplasm]. Quorum signal AI-2 exporter, no gene assigned.
- L-Arabinose [periplasm] + ATP [cytosol] + H2O [cytosol] -> ADP [cytosol] + L-Arabinose [cytosol] + H+ [cytosol] + Phosphate [cytosol]. L-arabinose transport via ABC system (periplasm) (EC 3.6.3.17), encoded by k141_14_42 or k141_14_45 or k141_65_3.
- L-Arabinose [cytosol] + H+ [periplasm] -> L-Arabinose [periplasm] + H+ [cytosol]. L-arabinose transport via proton antiport (periplasm), no gene assigned.
- L-Arabinose [periplasm] + H+ [periplasm] -> L-Arabinose [cytosol] + H+ [cytosol]. L-arabinose transport via proton symport (periplasm), encoded by k141_34_17.
- Arsenate [periplasm] + H+ [periplasm] -> Arsenate [cytosol] + H+ [cytosol]. Arsenate reversible transport via symport (periplasm), encoded by k141_62_27.
- Arsenate [cytosol] + Sodium [periplasm] -> Arsenate [periplasm] + Sodium [cytosol]. Arsenate transporter via sodium antiport (periplasm), encoded by k141_64_233.
- ATP [cytosol] + Choline [periplasm] + H2O [cytosol] -> ADP [cytosol] + Choline [cytosol] + H+ [cytosol] + Phosphate [cytosol]. Choline transport via ABC system (periplasm), encoded by k141_54_55.
- Choline [cytosol] + H+ [periplasm] -> Choline [periplasm] + H+ [cytosol]. Choline transport via proton antiport (periplasm), no gene assigned.
- ATP [cytosol] + D-Carnitine [periplasm] + H2O [cytosol] -> ADP [cytosol] + D-Carnitine [cytosol] + H+ [cytosol] + Phosphate [cytosol]. D-carnitine transport via ABC system (periplasm), encoded by k141_37_32 or k141_64_9.
- D-Carnitine [cytosol] + L-Carnitine [periplasm] -> D-Carnitine [periplasm] + L-Carnitine [cytosol]. L-carnitine/D-carnitine antiporter (periplasm), no gene assigned.
- D-Carnitine [periplasm] + H+ [periplasm] -> D-Carnitine [cytosol] + H+ [cytosol]. D-carnitine outward transport (H+ antiport), encoded by k141_65_24.
- ATP [cytosol] + Chromate [periplasm] + H2O [cytosol] -> ADP [cytosol] + Chromate [cytosol] + H+ [cytosol] + Phosphate [cytosol]. Chromate transport via ABC system (periplasm), encoded by k141_64_222 or (k141_40_120 and k141_64_222).
- Chromate [cytosol] + H+ [periplasm] -> Chromate [periplasm] + H+ [cytosol]. Chromate transport out via proton antiport (cytoplasm to periplasm), no gene assigned.
- ATP [cytosol] + L-Cysteine [cytosol] + H2O [cytosol] -> ADP [cytosol] + L-Cysteine [periplasm] + H+ [cytosol] + Phosphate [cytosol]. L-cysteine export via ABC system (cytoplasm to periplasm) (EC 3.6.3.21), encoded by k141_37_16 or (k141_37_16 and k141_62_47) or (k141_37_16 and k141_64_42).
- ATP [cytosol] + L-Cysteine [periplasm] + H2O [cytosol] -> ADP [cytosol] + L-Cysteine [cytosol] + H+ [cytosol] + Phosphate [cytosol]. L-cysteine uptake via ABC system (periplasm) (EC 3.6.3.21), encoded by (k141_45_54 and k141_70_50 and k141_70_51) or (k141_70_50 and k141_70_51 and k141_70_53).
- D Arabinose [periplasm] + ATP [cytosol] + H2O [cytosol] -> ADP [cytosol] + D Arabinose [cytosol] + H+ [cytosol] + Phosphate [cytosol]. D-arabinose transport via ABC system (periplasm), encoded by k141_14_42 or k141_14_45.
- D Arabinose [cytosol] + H+ [periplasm] -> D Arabinose [periplasm] + H+ [cytosol]. D-arabinose transport via proton antiport (periplasm), no gene assigned.
- D Arabinose [periplasm] + H+ [periplasm] -> D Arabinose [cytosol] + H+ [cytosol]. D-arabinose transport via proton symport (periplasm), encoded by k141_34_17.
- ATP [cytosol] + Glycine betaine [periplasm] + H2O [cytosol] -> ADP [cytosol] + Glycine betaine [cytosol] + H+ [cytosol] + Phosphate [cytosol]. Glycine betaine transport via ABC system (periplasm), encoded by k141_37_32 or k141_54_55.
- Glycine betaine [cytosol] + H+ [periplasm] -> Glycine betaine [periplasm] + H+ [cytosol]. Glycine betaine transport via proton antiport (periplasm), no gene assigned.
- Glycine betaine [periplasm] + H+ [periplasm] -> Glycine betaine [cytosol] + H+ [cytosol]. Glycine betaine transport via proton symport (periplasm), encoded by k141_65_24.
- Glycine [periplasm] + H+ [periplasm] -> Glycine [cytosol] + H+ [cytosol]. Glycine transport in via proton symport (periplasm), encoded by k141_64_22.
- Glycine [cytosol] <-> Glycine [periplasm]. Glycine transport via facillitated diffusion, encoded by k141_64_89.
- ATP [cytosol] + Reduced glutathione [cytosol] + H2O [cytosol] -> ADP [cytosol] + Reduced glutathione [periplasm] + H+ [cytosol] + Phosphate [cytosol]. Glutathione export via ABC system (cytoplasm to periplasm), encoded by k141_37_16 or k141_64_42 or (k141_37_16 and k141_62_47) or (k141_37_16 and k141_64_42).
- ATP [cytosol] + Reduced glutathione [periplasm] + H2O [cytosol] -> ADP [cytosol] + Reduced glutathione [cytosol] + H+ [cytosol] + Phosphate [cytosol]. Reduced glutathione via ABC system (periplasm), encoded by (k141_40_101 and k141_40_54 and k141_40_55) or (k141_40_101 and k141_40_54 and k141_40_55 and k141_40_56).
- ATP [cytosol] + H2O [cytosol] + L-Isoleucine [periplasm] -> ADP [cytosol] + H+ [cytosol] + L-Isoleucine [cytosol] + Phosphate [cytosol]. L-isoleucine transport via ABC system (periplasm), encoded by (k141_21_64 and k141_21_65) or (k141_21_64 and k141_21_65 and k141_21_67) or (k141_65_14 and k141_65_16 and k141_70_52).
- H+ [periplasm] + L-Isoleucine [cytosol] -> H+ [cytosol] + L-Isoleucine [periplasm]. L-isoleucine transport out via proton antiport (periplasm), encoded by k141_68_15.
- H+ [periplasm] + L-Isoleucine [periplasm] -> H+ [cytosol] + L-Isoleucine [cytosol]. L-isoleucine reversible transport via proton symport (periplasm), encoded by k141_54_79.
- H+ [periplasm] + Lactose [cytosol] -> H+ [cytosol] + Lactose [periplasm]. Lactose transport via proton aniport (periplasm), no gene assigned.
- H+ [periplasm] + Lactose [periplasm] -> H+ [cytosol] + Lactose [cytosol]. Lactose transport via proton symport (periplasm), encoded by k141_70_23.
- ATP [cytosol] + H2O [cytosol] + L-Leucine [periplasm] -> ADP [cytosol] + H+ [cytosol] + L-Leucine [cytosol] + Phosphate [cytosol]. L-leucine transport via ABC system (periplasm), encoded by (k141_21_64 and k141_21_65) or (k141_21_64 and k141_21_65 and k141_21_67) or (k141_65_14 and k141_65_16 and k141_70_52) or (k141_21_62 and k141_21_64 and k141_21_65 and k141_21_66 and k141_21_67).
- H+ [periplasm] + L-Leucine [cytosol] -> H+ [cytosol] + L-Leucine [periplasm]. L-leucine transport out via proton antiport (periplasm), encoded by k141_68_15.
- H+ [periplasm] + L-Leucine [periplasm] -> H+ [cytosol] + L-Leucine [cytosol]. L-leucine reversible transport via proton symport (periplasm), encoded by k141_54_79.
- ATP [cytosol] + H2O [cytosol] + L-Methionine [periplasm] -> ADP [cytosol] + H+ [cytosol] + L-Methionine [cytosol] + Phosphate [cytosol]. L-methionine transport via ABC system (periplasm), encoded by (k141_55_6 and k141_55_7) or (k141_55_7 and k141_55_8) or (k141_65_14 and k141_65_16 and k141_70_52).
- H+ [periplasm] + L-Methionine [cytosol] -> H+ [cytosol] + L-Methionine [periplasm]. L-methionine tranport out via proton antiport (periplasm), encoded by k141_68_15.
- Manganese [cytosol] -> Manganese [periplasm]. Manganese transport in via permease (no H+), encoded by k141_64_110.
- H+ [periplasm] + Manganese [periplasm] -> H+ [cytosol] + Manganese [cytosol]. Manganese (Mn+2) transport in via proton symport (periplasm), encoded by k141_28_61 or k141_37_5.
- ATP [cytosol] + H2O [cytosol] + Spermidine [periplasm] -> ADP [cytosol] + H+ [cytosol] + Phosphate [cytosol] + Spermidine [cytosol]. Spermidine transport via ABC system (periplasm) (EC 3.6.3.31), encoded by k141_16_123 or k141_64_222 or (k141_40_120 and k141_64_222) or (k141_64_222 and k141_64_52).
- H+ [periplasm] + Spermidine [cytosol] -> H+ [cytosol] + Spermidine [periplasm]. Spermidine transport out via proton antiport (periplasm), no gene assigned.
- ATP [cytosol] + H2O [cytosol] + L-Threonine [periplasm] -> ADP [cytosol] + H+ [cytosol] + Phosphate [cytosol] + L-Threonine [cytosol]. L-threonine transport via ABC system (periplasm), encoded by k141_21_64 and k141_21_65.
- H+ [periplasm] + L-Threonine [cytosol] -> H+ [cytosol] + L-Threonine [periplasm]. L-threonine efflux transport via proton antiport (periplasm), encoded by k141_68_11.
- ATP [cytosol] + H2O [cytosol] + L-Valine [periplasm] -> ADP [cytosol] + H+ [cytosol] + Phosphate [cytosol] + L-Valine [cytosol]. L-valine transport via ABC system (periplasm), encoded by (k141_21_64 and k141_21_65) or (k141_21_64 and k141_21_65 and k141_21_67) or (k141_65_14 and k141_65_16 and k141_70_52).
- H+ [periplasm] + L-Valine [cytosol] -> H+ [cytosol] + L-Valine [periplasm]. L-valine transport out via proton antiport (periplasm), encoded by k141_68_15.
- H+ [periplasm] + L-Valine [periplasm] -> H+ [cytosol] + L-Valine [cytosol]. L-valine reversible transport via proton symport (periplasm), encoded by k141_54_79.

Subsystem: Transport, Inner Membrane